AGORA2 Cronobacter sakazakii 701: Tyrosine metabolism
Organism: Cronobacter sakazakii 701
8 reactions and 19 genes.

1. 3, 4-Dihydroxyphenylethyleneglycol:NAD+ Oxidoreductase (34DHOXPEGOX), EC 1.1.1.1
   3,4-Dihydroxymandelaldehyde + H+ + NADH <=> 3,4-Dihydroxyphenylethyleneglycol + NAD+  (cytosol)
   Genes: BN129_RS12005 or BN129_RS06370
   Rhea 31150; KEGG R04880; MetaNetX MNXR94833

2. 3-Maleylpyruvate cis-trans-isomerase (MPTI)
   Maleylpyruvate <=> 3-Fumarylpyruvate  (cytosol)
   Genes: WP_004387726.1 or slyD

3. prephenate dehydrogenase (PPND), EC 1.3.1.12
   NAD+ + Prephenate => 3-(4-hydroxyphenyl)pyruvate + CO2 + NADH  (cytosol)
   Genes: BN129_RS11005
   MetaNetX MNXR4402

4. 4-Hydroxyphenylpyruvate:Oxygen Oxidoreductase (34HPPOR), EC 1.13.11.27
   3-(4-hydroxyphenyl)pyruvate + O2 => CO2 + homogentisate  (cytosol)
   Genes: (BN129_RS14360 or WP_007851275.1) or (WP_007851275.1 or BN129_RS14360)
   Rhea 16192; KEGG R02521; MetaNetX MNXR94843

5. 4-Hydroxyphenylpyruvate:oxygen oxidoreductase (decarboxylating) (34HPPORdc)
   2 3-(4-hydroxyphenyl)pyruvate + O2 => 2 4-hydroxyphenylacetate + 2 CO2  (cytosol)
   Genes: BN129_RS16305 or WP_004386727.1

6. Tyrosine Transaminase (TYRTA), EC 2.6.1.1, 2.6.1.5, 2.6.1.57, 2.6.1.9
   2-Oxoglutarate + L-tyrosine <=> 3-(4-hydroxyphenyl)pyruvate + L-glutamate  (cytosol)
   Genes: (BN129_RS25550 or BN129_RS24425 or BN129_RS25555 or BN129_RS04595 or BN129_RS07560 or BN129_RS25545 or BN129_RS24420) or (BN129_RS13695 and unknown gene)
   KEGG R00734; MetaNetX MNXR105000

7. PrephenateNADP+ oxidoreductase(decarboxylating) (PPND2), EC 1.3.1.13
   NADP+ + Prephenate => 3-(4-hydroxyphenyl)pyruvate + CO2 + NADPH  (cytosol)
   Genes: BN129_RS11005
   MetaNetX MNXR4403

8. ATP:[protein]-L-tyrosine O-phosphotransferase (receptor-type) (PTPT)
   ATP + H+ + Protein tyrosine <=> Protein Tyrosine Phosphate + ADP  (cytosol)
   Genes: WP_007851840.1 or WP_007851841.1